Pathway: Pantothenate and CoA biosynthesis - Escherichia coli BL21-Gold(DE3)pLysS AG
KEGG pathway ebd00770
Organism: Escherichia coli BL21-Gold(DE3)pLysS AG (Prokaryotes > Bacteria > Enterobacteria > Escherichia)
The steps and any description are KEGG's general ones. This genome's genes are matched to them by orthology.
Class: Metabolism > Metabolism of cofactors and vitamins

Pantothenate biosynthesis, valine/L-aspartate => pantothenate (module M00119, complete in this genome):
(1) L-Valine <=> 3-Methyl-2-oxobutanoic acid. L-Valine + 2-Oxoglutarate <=> 3-Methyl-2-oxobutanoic acid + L-Glutamate (R01214, EC 2.6.1.42). Catalysed by branched-chain amino acid aminotransferase: ECBD_4269.
(2) 3-Methyl-2-oxobutanoic acid => 2-Dehydropantoate. 5,10-Methylenetetrahydrofolate + 3-Methyl-2-oxobutanoic acid + H2O <=> Tetrahydrofolate + 2-Dehydropantoate (R01226, EC 2.1.2.11). Catalysed by 3-methyl-2-oxobutanoate hydroxymethyltransferase: ECBD_3485.
(3) 2-Dehydropantoate <=> (R)-Pantoate. (R)-Pantoate + NADP+ <=> 2-Dehydropantoate + NADPH + H+ (R02472, EC 1.1.1.169). Catalysed by 2-dehydropantoate 2-reductase: ECBD_3236.
(4) New starting compound: L-Aspartate => beta-Alanine. L-Aspartate <=> beta-Alanine + CO2 (R00489, EC 4.1.1.11). Catalysed by aspartate 1-decarboxylase: ECBD_3488.
(5) (R)-Pantoate + beta-Alanine => Pantothenate. ATP + (R)-Pantoate + beta-Alanine <=> AMP + Diphosphate + Pantothenate (R02473, EC 6.3.2.1). Catalysed by pantoate--beta-alanine ligase: ECBD_3486.

Coenzyme A biosynthesis, pantothenate => CoA (module M00120, complete in this genome):
(1) Pantothenate => D-4'-Phosphopantothenate. ATP + Pantothenate <=> ADP + D-4'-Phosphopantothenate (R03018, EC 2.7.1.33). Catalysed by type I pantothenate kinase: ECBD_4054.
(2) D-4'-Phosphopantothenate => (R)-4'-Phosphopantothenoyl-L-cysteine. CTP + D-4'-Phosphopantothenate + L-Cysteine <=> CMP + Diphosphate + (R)-4'-Phosphopantothenoyl-L-cysteine (R04231, EC 6.3.2.5). Catalysed by phosphopantothenoylcysteine decarboxylase / phosphopantothenate---cysteine ligase: ECBD_0087.
(3) (R)-4'-Phosphopantothenoyl-L-cysteine => Pantetheine 4'-phosphate. (R)-4'-Phosphopantothenoyl-L-cysteine <=> Pantetheine 4'-phosphate + CO2 (R03269, EC 4.1.1.36). Catalysed by phosphopantothenoylcysteine decarboxylase / phosphopantothenate---cysteine ligase: ECBD_0087.
(4) Pantetheine 4'-phosphate <=> Dephospho-CoA. ATP + Pantetheine 4'-phosphate <=> Diphosphate + Dephospho-CoA (R03035, EC 2.7.7.3). Catalysed by pantetheine-phosphate adenylyltransferase: ECBD_0092.
(5) Dephospho-CoA => CoA. ATP + Dephospho-CoA <=> ADP + CoA (R00130, EC 2.7.1.24). Catalysed by dephospho-CoA kinase: ECBD_3515.

Further reactions:
- Pantetheine 4'-phosphate <=> Dephospho-CoA. Dephospho-CoA + H2O <=> Pantetheine 4'-phosphate + AMP (R03036, EC 3.6.1.9). Catalysed by nucleoside triphosphate diphosphatase: ECBD_0948.
- CoA + Apo-[acyl-carrier protein] => Acyl-carrier protein + Adenosine 3',5'-bisphosphate. CoA + Apo-[acyl-carrier protein] <=> Adenosine 3',5'-bisphosphate + Acyl-carrier protein (R01625, EC 2.7.8.7, 2.7.8.-). Catalysed by holo-[acyl-carrier protein] synthase: ECBD_1118; 4'-phosphopantetheinyl transferase: ECBD_0266.
- Acyl-carrier protein => Pantetheine 4'-phosphate + Apo-[acyl-carrier protein]. Acyl-carrier protein + H2O <=> Pantetheine 4'-phosphate + Apo-[acyl-carrier protein] (R01623, EC 3.1.4.14). Catalysed by acyl carrier protein phosphodiesterase: ECBD_3257.
- Pyruvate => (S)-2-Acetolactate. (S)-2-Acetolactate + CO2 <=> 2 Pyruvate (R00226, EC 2.2.1.6). Catalysed by acetolactate synthase I/II/III large subunit: ECBD_0032, ECBD_3539, ECBD_4271; acetolactate synthase I/III small subunit: ECBD_0033, ECBD_3538; acetolactate synthase II small subunit: ECBD_4270.
- (S)-2-Acetolactate => (R)-2,3-Dihydroxy-3-methylbutanoate. (R)-2,3-Dihydroxy-3-methylbutanoate + NADP+ <=> (S)-2-Acetolactate + NADPH + H+ (R04439, EC 1.1.1.86). Catalysed by ketol-acid reductoisomerase: ECBD_4265.
- (R)-2,3-Dihydroxy-3-methylbutanoate => 3-Methyl-2-oxobutanoic acid. (R)-2,3-Dihydroxy-3-methylbutanoate <=> 3-Methyl-2-oxobutanoic acid + H2O (R04441, EC 4.2.1.9). Catalysed by dihydroxy-acid dehydratase: ECBD_4268.
- 5,6-Dihydrouracil <=> Uracil. 5,6-Dihydrouracil + NAD+ <=> Uracil + NADH + H+ (R00977, EC 1.3.1.1). Catalysed by dihydropyrimidine dehydrogenase (NAD+) subunit PreT: ECBD_1512; dihydropyrimidine dehydrogenase (NAD+) subunit PreA: ECBD_1511.
- 5,6-Dihydrouracil => 3-Ureidopropionate. 5,6-Dihydrouracil + H2O <=> 3-Ureidopropionate (R02269, EC 3.5.2.2). Catalysed by dihydropyrimidinase: ECBD_0864.
- Pantetheine => Pantetheine 4'-phosphate. ATP + Pantetheine <=> ADP + Pantetheine 4'-phosphate (R02971, EC 2.7.1.33). Catalysed by type I pantothenate kinase: ECBD_4054.
- N-((R)-Pantothenoyl)-L-cysteine => (R)-4'-Phosphopantothenoyl-L-cysteine. ATP + N-((R)-Pantothenoyl)-L-cysteine <=> ADP + (R)-4'-Phosphopantothenoyl-L-cysteine (R04391, EC 2.7.1.33). Catalysed by type I pantothenate kinase: ECBD_4054.

Modules complete in this genome:
- Valine/isoleucine biosynthesis, pyruvate => valine / 2-oxobutanoate => isoleucine (M00019)
- Pantothenate biosynthesis, valine/L-aspartate => pantothenate (M00119)
- Coenzyme A biosynthesis, pantothenate => CoA (M00120)
